1196174.3 (emmamglass/PATHGENN): Fatty acid biosynthesis
Organism: Listeria monocytogenes serotype 4b str. 02-6679
39 reactions and 19 genes.
The model file names no subsystems; reactions are grouped by the subsystem or pathway that their identifiers have in BiGG, VMH, KEGG or MetaCyc, so a group may be only a fragment of its pathway.
Gene identifiers with a prefix, such as lmoj:LM220_22535, appear to be sequence matches in KEGG and can belong to other species.

reaction | equation | compartment | EC | gene rule | PMID
C-acyltransferase(decarboxylating, oxoacyl- and enoyl-reducing) | Myristoyl-ACP + NAD <=> (2E)-Tetradecenoyl-[acp] + NADH + 2 H+ | cytosol | 1.3.1.9, 2.3.1.86 | lmoj:LM220_22535 or lmoe:BN418_1176 or bcir:C2I06_01495 | -
C-acyltransferase(decarboxylating, oxoacyl- and enoyl-reducing and | NADP + Myristoyl-ACP <=> NADPH + 2 H+ + (2E)-Tetradecenoyl-[acp] | cytosol | 1.3.1.10, 2.3.1.85 | lmoe:BN418_1176 or lmf:LMOf2365_1712 | -
Fatty-Acid Synthase | HMA <=> H2O + (2E)-Tetradecenoyl-[acp] | cytosol | 2.3.1.85, 2.3.1.86, 4.2.1.59 | lmo:lmo2524 | -
Acyl-Coenzyme A Ligase | Palmitate + ATP + CoA => Palmitoyl-CoA + PPi + AMP + H+ | cytosol | 6.2.1.3 | bgm:CAL15_20670 or ipo:Ilyop_2170 | -
(3R)-3-Hydroxypalmitoyl-[acyl-carrier-protein]:NADP+ oxidoreductase | R-3-hydroxypalmitoyl-acyl-carrierprotein- + NADP + 2 H+ <=> 3-oxohexadecanoyl-acp + NADPH | cytosol | 1.1.1.100, 2.3.1.85, 2.3.1.86 | msa:Mycsm_05052 or lmw:LMOSLCC2755_2836 or lmf:LMOf2365_1413 or euu:ADJ67_02985 or lmn:LM5578_2009 or spoa:EQM13_17665 | -
3-oxoacyl-[acyl-carrier-protein] synthase | Myristoyl-ACP + Malonyl-acyl-carrierprotein- <=> CO2 + 3-oxohexadecanoyl-acp + ACP | cytosol | 2.3.1.179, 2.3.1.180, 2.3.1.41 | lmf:LMOf2365_2234 | -
FabD | Malonyl-CoA + ACP + H+ <=> Malonyl-acyl-carrierprotein- + CoA | cytosol | 2.3.1.39, 2.3.1.85, 2.3.1.86 | lmc:Lm4b_01824 | -
3-oxo-hexanoyl-[acyl-carrier protein] synthase | Butyryl-ACP + Malonyl-acyl-carrierprotein- <=> CO2 + 3-Oxohexanoyl-[acp] + ACP | cytosol | 2.3.1.179, 2.3.1.180, 2.3.1.41 | lmf:LMOf2365_2234 | -
3-Hydroxyhexanoyl-[Acyl-Carrier Protein] Reductase | D-3-Hydroxyhexanoyl-[acp] + NADP <=> 3-Oxohexanoyl-[acp] + NADPH | cytosol | 1.1.1.100, 2.3.1.85, 2.3.1.86 | msa:Mycsm_05052 or lmw:LMOSLCC2755_2836 or lmf:LMOf2365_1413 or euu:ADJ67_02985 or lmn:LM5578_2009 or spoa:EQM13_17665 | -
3-oxo-decanoyl-[acyl-carrier protein] synthase | Octanoyl-ACP + Malonyl-acyl-carrierprotein- <=> CO2 + 3-oxodecanoyl-acp + ACP | cytosol | 2.3.1.179, 2.3.1.180, 2.3.1.41 | lmf:LMOf2365_2234 | -
(3R)-3-Hydroxydecanoyl-[acyl-carrier-protein]:NADP+ oxidoreductase | (R)-3-Hydroxydecanoyl-[acyl-carrier protein] + NADP <=> 3-oxodecanoyl-acp + NADPH + H+ | cytosol | 1.1.1.100, 2.3.1.85, 2.3.1.86 | msa:Mycsm_05052 or lmw:LMOSLCC2755_2836 or lmf:LMOf2365_1413 or euu:ADJ67_02985 or lmn:LM5578_2009 or spoa:EQM13_17665 | -
Beta-Ketoacyl-Acp Synthetase | Dodecanoyl-ACP + Malonyl-acyl-carrierprotein- <=> CO2 + 3-oxotetradecanoyl-acp + ACP | cytosol | 2.3.1.179, 2.3.1.180, 2.3.1.41 | lmf:LMOf2365_2234 | -
3-Oxo-Meristoyl-[Acyl-Carrier Protein] Reductase | HMA + NADP <=> 3-oxotetradecanoyl-acp + NADPH | cytosol | 1.1.1.100, 2.3.1.85, 2.3.1.86 | msa:Mycsm_05052 or lmw:LMOSLCC2755_2836 or lmf:LMOf2365_1413 or euu:ADJ67_02985 or lmn:LM5578_2009 or spoa:EQM13_17665 | -
3-oxo-octanoyl-[acyl-carrier protein] synthase | H+ + Hexanoyl-ACP + Malonyl-acyl-carrierprotein- <=> CO2 + 3-oxooctanoyl-acp + ACP | cytosol | 2.3.1.179, 2.3.1.180, 2.3.1.41 | lmf:LMOf2365_2234 | -
(3R)-3-Hydroxyoctanoyl-[acyl-carrier-protein]:NADP+ oxidoreductase | (R)-3-Hydroxyoctanoyl-[acyl-carrier protein] + NADP <=> 3-oxooctanoyl-acp + NADPH + H+ | cytosol | 1.1.1.100, 2.3.1.85, 2.3.1.86 | msa:Mycsm_05052 or lmw:LMOSLCC2755_2836 or lmf:LMOf2365_1413 or euu:ADJ67_02985 or lmn:LM5578_2009 or spoa:EQM13_17665 | -
Acetoacetyl-[Acyl-Carrier Protein] Synthase | Acetyl-ACP + Malonyl-acyl-carrierprotein- <=> CO2 + Acetoacetyl-ACP + ACP | cytosol | 2.3.1.179, 2.3.1.180, 2.3.1.41 | lmf:LMOf2365_2234 | -
(3R)-3-Hydroxybutanoyl-[acyl-carrier protein]:NADP+ oxidoreductase | (R)-3-Hydroxybutanoyl-[acyl-carrier protein] + NADP <=> Acetoacetyl-ACP + NADPH | cytosol | 1.1.1.100, 2.3.1.85, 2.3.1.86 | msa:Mycsm_05052 or lmw:LMOSLCC2755_2836 or lmf:LMOf2365_1413 or euu:ADJ67_02985 or lmn:LM5578_2009 or spoa:EQM13_17665 | -
3-oxo-dodecanoyl-[acyl-carrier protein] synthase | Decanoyl-ACP + Malonyl-acyl-carrierprotein- <=> CO2 + 3-oxododecanoyl-acp + ACP | cytosol | 2.3.1.179, 2.3.1.180, 2.3.1.41 | lmf:LMOf2365_2234 | -
3-Oxo-Dodecanoyl-[Acyl-Carrier Protein] Reductase | D-3-Hydroxydodecanoyl-[acp] + NADP <=> 3-oxododecanoyl-acp + NADPH | cytosol | 1.1.1.100, 2.3.1.85, 2.3.1.86 | msa:Mycsm_05052 or lmw:LMOSLCC2755_2836 or lmf:LMOf2365_1413 or euu:ADJ67_02985 or lmn:LM5578_2009 or spoa:EQM13_17665 | -
3-Oxoacyl-[Acyl-Carrier-Protein] Synthase Homolog | H+ + hexadecanoyl-acp + Malonyl-acyl-carrierprotein- <=> 3-Oxostearoyl-[acp] + CO2 + ACP | cytosol | 2.3.1.-, 2.3.1.179, 2.3.1.41 | lmf:LMOf2365_2234 | -
ACCOACr | ATP + Acetyl-CoA + H2CO3 => ADP + Phosphate + H+ + Malonyl-CoA | cytosol | 6.4.1.2 | lmf:LMOf2365_1373 or lmf:LMOf2365_1594 or lmf:LMOf2365_1374 or lmf:LMOf2365_1595 | -
Fatty-Acid Synthase | (R)-3-Hydroxyoctanoyl-[acyl-carrier protein] <=> H2O + (2E)-Octenoyl-[acp] | cytosol | 2.3.1.85, 2.3.1.86, 4.2.1.58 | lmo:lmo2524 | -
Trans Oct-2-Enoyl-[Acp] Reductase | Octanoyl-ACP + NAD <=> (2E)-Octenoyl-[acp] + NADH + H+ | cytosol | 1.3.1.9, 2.3.1.86 | lmoj:LM220_22535 or lmoe:BN418_1176 or bcir:C2I06_01495 | -
Enoyl-[Acyl-Carrier-Protein] Reductase (Nadph) (N-C8:0) | NADPH + H+ + (2E)-Octenoyl-[acp] <=> NADP + Octanoyl-ACP | cytosol | 1.3.1.10, 1.3.1.39, 2.3.1.85 | lmoe:BN418_1176 or lmf:LMOf2365_1712 | -
Fatty-Acid Synthase | D-3-Hydroxyhexanoyl-[acp] <=> H2O + (2E)-Hexenoyl-[acp] | cytosol | 2.3.1.85, 2.3.1.86, 4.2.1.58 | lmo:lmo2524 | -
Trans Hex-2-Enoyl-[Acp]-Reductase | Hexanoyl-ACP + NAD <=> (2E)-Hexenoyl-[acp] + NADH + H+ | cytosol | 1.3.1.9, 2.3.1.86 | lmoj:LM220_22535 or lmoe:BN418_1176 or bcir:C2I06_01495 | -
Enoyl-[Acyl-Carrier-Protein] Reductase (Nadph) (N-C6:0) | NADPH + H+ + (2E)-Hexenoyl-[acp] <=> NADP + Hexanoyl-ACP | cytosol | 1.3.1.10, 1.3.1.39, 2.3.1.85 | lmoe:BN418_1176 or lmf:LMOf2365_1712 | -
Fatty-Acid Synthase | (R)-3-Hydroxydecanoyl-[acyl-carrier protein] <=> H2O + H+ + (2E)-Decenoyl-[acp] | cytosol | 2.3.1.85, 2.3.1.86, 4.2.1.58 | lmo:lmo2524 | -
2enoyl-acp reductase (c10:0) | Decanoyl-ACP + NAD <=> (2E)-Decenoyl-[acp] + NADH + 2 H+ | cytosol | 1.3.1.9, 2.3.1.86 | lmoj:LM220_22535 or lmoe:BN418_1176 or bcir:C2I06_01495 | -
Enoyl-[Acyl-Carrier-Protein] Reductase (Nadph) (N-C10:0) | NADPH + 2 H+ + (2E)-Decenoyl-[acp] <=> NADP + Decanoyl-ACP | cytosol | 1.3.1.10, 2.3.1.85 | lmoe:BN418_1176 or lmf:LMOf2365_1712 | -
Crotonoyl-[Acyl-Carrier-Protein] Hydratase | (R)-3-Hydroxybutanoyl-[acyl-carrier protein] <=> H2O + But-2-enoyl-[acyl-carrier protein] | cytosol | 4.2.1.58 | lmo:lmo2524 | -
2enoyl-acp reductase (c4:0) | Butyryl-ACP + NAD <=> But-2-enoyl-[acyl-carrier protein] + NADH + 2 H+ | cytosol | 1.3.1.9, 2.3.1.86 | lmoj:LM220_22535 or lmoe:BN418_1176 or bcir:C2I06_01495 | -
Enoyl-[Acyl-Carrier-Protein] Reductase (Nadph) (N-C4:0) | NADPH + 2 H+ + But-2-enoyl-[acyl-carrier protein] <=> NADP + Butyryl-ACP | cytosol | 1.3.1.10 | lmoe:BN418_1176 or lmf:LMOf2365_1712 | -
Fatty-Acid Synthase | D-3-Hydroxydodecanoyl-[acp] <=> H2O + (2E)-Dodecenoyl-[acp] | cytosol | 2.3.1.85, 2.3.1.86, 4.2.1.58 | lmo:lmo2524 | -
Trans Dodec-2-Enoyl-[Acp] Reductase | Dodecanoyl-ACP + NAD <=> (2E)-Dodecenoyl-[acp] + NADH + 2 H+ | cytosol | 1.3.1.9, 2.3.1.86 | lmoj:LM220_22535 or lmoe:BN418_1176 or bcir:C2I06_01495 | -
Enoyl-[Acyl-Carrier-Protein] Reductase (Nadph) (N-C12:0) | NADPH + 2 H+ + (2E)-Dodecenoyl-[acp] <=> NADP + Dodecanoyl-ACP | cytosol | 1.3.1.10, 1.3.1.39, 2.3.1.85 | lmoe:BN418_1176 or lmf:LMOf2365_1712 | -
Fatty-Acid Synthase | 2 H+ + R-3-hydroxypalmitoyl-acyl-carrierprotein- <=> H2O + (2E)-Hexadecenoyl-[acp] | cytosol | 2.3.1.85, 2.3.1.86, 4.2.1.61 | lmo:lmo2524 | -
2enoyl-acp reductase (c16:0) | hexadecanoyl-acp + NAD <=> (2E)-Hexadecenoyl-[acp] + NADH + H+ | cytosol | 1.3.1.9, 2.3.1.86 | lmoj:LM220_22535 or lmoe:BN418_1176 or bcir:C2I06_01495 | -
Hexadecanoyl-[Acyl-Carrier Protein:Malonyl-Coa | NADPH + H+ + (2E)-Hexadecenoyl-[acp] <=> NADP + hexadecanoyl-acp | cytosol | 1.3.1.10, 2.3.1.85 | lmoe:BN418_1176 or lmf:LMOf2365_1712 | -

Genes: lmoj:LM220_22535, lmoe:BN418_1176, bcir:C2I06_01495, bgm:CAL15_20670, ipo:Ilyop_2170, lmc:Lm4b_01824, msa:Mycsm_05052, lmw:LMOSLCC2755_2836, lmf:LMOf2365_1413, euu:ADJ67_02985, lmn:LM5578_2009, spoa:EQM13_17665, lmf:LMOf2365_1712, lmf:LMOf2365_1373, lmf:LMOf2365_1594, lmf:LMOf2365_1374, lmf:LMOf2365_1595, lmf:LMOf2365_2234, lmo:lmo2524